Lysine biosynthesis in an organism or community that the file does not name
Subsystem of unknown_taxon_SEED_model (freiburgermsu/CommScores), a genome-scale metabolic model of an organism or community that the file does not name. It holds 12 reactions and 25 genes.
The model file names no subsystems; reactions are grouped by the subsystem or pathway that their identifiers have in BiGG, VMH, KEGG or MetaCyc, so a group may be only a fragment of its pathway.

1. N Succinyl L 2 6 diaminoheptanedioate 2 oxoglutarate amino transferase (rxn03087_c0), EC 2.6.1.17
   2-Oxoglutarate + N-Succinyl-L-2,6-diaminopimelate ⇌ L-Glutamate + N-Succinyl-L-2-amino-6-oxopimelate  (cytosol)
   Genes: PH_S13_assembly.RAST.CDS.2151

2. N-Succinyl-LL-2,6-diaminoheptanedioate amidohydrolase (rxn01973_c0), EC 3.5.1.18
   H2O + N-Succinyl-L-2,6-diaminopimelate ⇌ Succinate + LL-2,6-Diaminopimelate  (cytosol)
   Genes: PH_S13_assembly.RAST.CDS.2160 or PH_S13_assembly.RAST.CDS.2160_mRNA

3. LL-2,6-Diaminoheptanedioate 2-epimerase (rxn01974_c0), EC 5.1.1.7
   LL-2,6-Diaminopimelate ⇌ meso-2,6-Diaminopimelate  (cytosol)
   Genes: PH_S13_assembly.RAST.CDS.1148 or PH_S13_assembly.RAST.CDS.1148_mRNA or PH_S13_assembly.RAST.CDS.3245 or PH_S13_assembly.RAST.CDS.3245_mRNA or PH_S13_assembly.RAST.CDS.5404 or PH_S13_assembly.RAST.CDS.5404_mRNA

4. UDP N acetylmuramoyl L alanyl D glutamate L meso 2 6 diaminoheptanedioate gamma ligase ADP forming (rxn02011_c0), EC 6.3.2.13
   ATP + meso-2,6-Diaminopimelate + UDP-N-acetylmuramoyl-L-alanyl-D-glutamate → ADP + Phosphate + H+ + UDP-N-acetylmuramoyl-L-alanyl-D-gamma-glutamyl-meso-2-6-diaminopimelate  (cytosol)
   Genes: PH_S13_assembly.RAST.CDS.4623 or PH_S13_assembly.RAST.CDS.4623_mRNA

5. UDP N acetylmuramoyl L alanyl D glutamyl meso 2 6 diaminoheptanedioate D alanyl D alanine ligaseADP forming (rxn03164_c0), EC 6.3.2.10, 6.3.2.15
   ATP + Ala-Ala + UDP-N-acetylmuramoyl-L-alanyl-D-gamma-glutamyl-meso-2-6-diaminopimelate → ADP + Phosphate + H+ + UDP-N-acetylmuramoyl-L-alanyl-D-glutamyl-6-carboxy-L-lysyl-D-alanyl- D-alanine  (cytosol)
   Genes: PH_S13_assembly.RAST.CDS.4624 or PH_S13_assembly.RAST.CDS.4624_mRNA

6. meso 2 6 diaminoheptanedioate carboxy lyase L lysine forming (rxn00313_c0), EC 4.1.1.20
   H+ + meso-2,6-Diaminopimelate → CO2 + L-Lysine  (cytosol)
   Genes: PH_S13_assembly.RAST.CDS.3246 or PH_S13_assembly.RAST.CDS.3246_mRNA

7. L-aspartate-4-semialdehyde hydro-lyase [adding pyruvate and cyclizing; (2S,4S)-4-hydroxy-2,3,4,5-tetrahydrodipicolinate-forming] (rxn40037_c0), EC 4.3.3.7
   Pyruvate + L-Aspartate4-semialdehyde → H2O + H+ + (2S,4S)-4-Hydroxy-2,3,4,5-tetrahydrodipicolinate  (cytosol)
   Genes: (PH_S13_assembly.RAST.CDS.5792 or PH_S13_assembly.RAST.CDS.5792_mRNA) and (PH_S13_assembly.RAST.CDS.1983 or PH_S13_assembly.RAST.CDS.1983_mRNA) and (PH_S13_assembly.RAST.CDS.1923 or PH_S13_assembly.RAST.CDS.1923_mRNA)

8. 2,3,4,5-tetrahydrodipicolinate:NADP+ 4-oxidoreductase (rxn39452_c0)
   H2O + NADP + tetrahydrodipicolinate ⇌ NADPH + H+ + (2S,4S)-4-Hydroxy-2,3,4,5-tetrahydrodipicolinate  (cytosol)
   Genes: PH_S13_assembly.RAST.CDS.3677 or PH_S13_assembly.RAST.CDS.3677_mRNA

9. 2,3,4,5-tetrahydrodipicolinate:NAD+ 4-oxidoreductase (rxn39451_c0), EC 1.17.1.8
   H2O + NAD + tetrahydrodipicolinate ⇌ NADH + H+ + (2S,4S)-4-Hydroxy-2,3,4,5-tetrahydrodipicolinate  (cytosol)
   Genes: PH_S13_assembly.RAST.CDS.3677 or PH_S13_assembly.RAST.CDS.3677_mRNA

10. rxn03012 (rxn03012_c0), EC 3.5.99.-
   L-2-Amino-6-oxopimelate → H2O + H+ + tetrahydrodipicolinate  (cytosol)
   Genes: unknown gene

11. Succinyl CoA 2 3 4 5 tetrahydropyridine 2 6 dicarboxylate N succinyltransferase (rxn03031_c0), EC 2.3.1.117
   H2O + Succinyl-CoA + tetrahydrodipicolinate → CoA + N-Succinyl-L-2-amino-6-oxopimelate  (cytosol)
   Genes: PH_S13_assembly.RAST.CDS.2155 or PH_S13_assembly.RAST.CDS.2155_mRNA

12. 2,3,4,5-Tetrahydrodipicolinate:NADP+ oxidoreductase (rxn02929_c0), EC 1.3.1.26
   NADP + tetrahydrodipicolinate ⇌ NADPH + H+ + Dihydrodipicolinate  (cytosol)
   Genes: PH_S13_assembly.RAST.CDS.3677 or PH_S13_assembly.RAST.CDS.3677_mRNA

Genes: PH_S13_assembly.RAST.CDS.1148, PH_S13_assembly.RAST.CDS.1148_mRNA, PH_S13_assembly.RAST.CDS.3245, PH_S13_assembly.RAST.CDS.3245_mRNA, PH_S13_assembly.RAST.CDS.5404, PH_S13_assembly.RAST.CDS.5404_mRNA, PH_S13_assembly.RAST.CDS.4623, PH_S13_assembly.RAST.CDS.4623_mRNA, PH_S13_assembly.RAST.CDS.3246, PH_S13_assembly.RAST.CDS.3246_mRNA, PH_S13_assembly.RAST.CDS.2151, PH_S13_assembly.RAST.CDS.4624, PH_S13_assembly.RAST.CDS.4624_mRNA, PH_S13_assembly.RAST.CDS.2155, PH_S13_assembly.RAST.CDS.2155_mRNA, PH_S13_assembly.RAST.CDS.3677, PH_S13_assembly.RAST.CDS.3677_mRNA, PH_S13_assembly.RAST.CDS.2160, PH_S13_assembly.RAST.CDS.2160_mRNA, PH_S13_assembly.RAST.CDS.5792, PH_S13_assembly.RAST.CDS.5792_mRNA, PH_S13_assembly.RAST.CDS.1983, PH_S13_assembly.RAST.CDS.1983_mRNA, PH_S13_assembly.RAST.CDS.1923, PH_S13_assembly.RAST.CDS.1923_mRNA